Peptide metabolism in Homo sapiens (part 1 of 2)
Subsystem of blankName (saracardoso/Metabolic_Models), a genome-scale metabolic model of Homo sapiens. It holds 242 reactions.

1. Metabolism (Formation/Degradation) of AlaArgCys
   2 H2O + Alanyl-Arginyl-Cysteine → alanine + arginine + cysteine  (cytosol) Closed in the default model.

2. Metabolism (Formation/Degradation) of ArgAlaAla
   arginine + D-alanyl-D-alanine → H2O + Arginyl-Alanyl-Alanine  (cytosol) Closed in the default model.

3. Metabolism (Formation/Degradation) of ArgGlyGly
   arginine + Glycyl-Glycine → H2O + Arginyl-Glycyl-Glycine  (cytosol) Closed in the default model.

4. Metabolism (Formation/Degradation) of AlaArgGly
   2 H2O + Alanyl-Arginyl-Glycine → alanine + arginine + glycine  (cytosol) Closed in the default model.

5. Metabolism (Formation/Degradation) of AlaAsnLeu
   2 H2O + Alanyl-Asparaginyl-Leucine → alanine + asparagine + leucine  (cytosol) Closed in the default model.

6. Metabolism (Formation/Degradation) of AlaGlyLys
   2 H2O + Alanyl-Glycyl-Lysine → alanine + glycine + lysine  (cytosol) Closed in the default model.

7. Metabolism (Formation/Degradation) of AlaHisAla
   2 H2O + Alanyl-Histidyl-Alanine → 2 alanine + histidine  (cytosol) Closed in the default model.

8. Metabolism (Formation/Degradation) of ProHistyr
   2 H2O + Prolyl-Histidyl-Tyrosine ⇌ H+ + histidine + proline + tyrosine  (cytosol)

9. Metabolism (Formation/Degradation) of AlaLysThr
   2 H2O + Alanyl-Lysine-Threonine → alanine + lysine + threonine  (cytosol) Closed in the default model.

10. Metabolism (Formation/Degradation) of ArgAlaPhe
   2 H2O + Arginyl-Alanine-Phenylalanine → alanine + arginine + phenylalanine  (cytosol) Closed in the default model.

11. Metabolism (Formation/Degradation) of ArgAlaThr
   2 H2O + Arginyl-Alanyl-Threonine → alanine + arginine + threonine  (cytosol) Closed in the default model.

12. Metabolism (Formation/Degradation) of ArgArg
   H2O + Arginyl-Arginine → 2 arginine  (cytosol) Closed in the default model.

13. Metabolism (Formation/Degradation) of ArgArgLys
   2 H2O + Arginyl-Arginyl-Lysine → 2 arginine + lysine  (cytosol) Closed in the default model.

14. Metabolism (Formation/Degradation) of ArgArgMet
   2 H2O + Arginyl-Arginyl-Metheonine → 2 arginine + methionine  (cytosol) Closed in the default model.

15. Metabolism (Formation/Degradation) of ArgCysGly
   2 H2O + Arginyl-Cystinyl-Glycine → arginine + cysteine + glycine  (cytosol) Closed in the default model.

16. Metabolism (Formation/Degradation) of ArgCysSer
   2 H2O + Arginyl-Cystinyl-Serine → arginine + cysteine + serine  (cytosol) Closed in the default model.

17. Metabolism (Formation/Degradation) of ArgGluGlu
   2 H2O + Arginyl-Glutamyl-Glutamate → arginine + 2 glutamate  (cytosol) Closed in the default model.

18. Metabolism (Formation/Degradation) of ArgGluPro
   2 H2O + Arginyl-Glutamyl-Proline → arginine + glutamate + proline  (cytosol) Closed in the default model.

19. Metabolism (Formation/Degradation) of ArgHisThr
   2 H2O + Arginyl-Histidyl-Threonine → arginine + histidine + threonine  (cytosol) Closed in the default model.

20. Metabolism (Formation/Degradation) of ArgLeuPhe
   2 H2O + Arginyl-Leucyl-Phenylalanine → arginine + leucine + phenylalanine  (cytosol) Closed in the default model.

21. Metabolism (Formation/Degradation) of ArgLysAsp
   2 H2O + Arginyl-Lysyl-Aspartate → arginine + aspartate + lysine  (cytosol) Closed in the default model.

22. Metabolism (Formation/Degradation) of ArgPheArg
   2 H2O + Arginyl-Phenylalanine-Arginine → 2 arginine + phenylalanine  (cytosol) Closed in the default model.

23. Metabolism (Formation/Degradation) of ArgProMet
   2 H2O + Arginyl-Prolyl-Methionine → arginine + methionine + proline  (cytosol) Closed in the default model.

24. Metabolism (Formation/Degradation) of ArgProThr
   2 H2O + Arginyl-Prolyl-Threonine → arginine + proline + threonine  (cytosol) Closed in the default model.

25. Metabolism (Formation/Degradation) of ArgSerSer
   2 H2O + Arginyl-Seryl-Serine → arginine + 2 serine  (cytosol) Closed in the default model.

26. Metabolism (Formation/Degradation) of ArgtyrVal
   2 H2O + Argtyrval → arginine + tyrosine + valine  (cytosol) Closed in the default model.

27. Metabolism (Formation/Degradation) of ArgValCys
   2 H2O + Arginyl-Valyl-Cysteine → arginine + cysteine + valine  (cytosol) Closed in the default model.

28. Metabolism (Formation/Degradation) of ArgValTrp
   2 H2O + Arginyl-Valyl-Tryptophan → arginine + tryptophan + valine  (cytosol) Closed in the default model.

29. Metabolism (Formation/Degradation) of TrpGlyLeu
   tryptophan + Glycylleucine → H2O + Tryptophanyl-Glycyl-Leucine  (cytosol) Closed in the default model.

30. Metabolism (Formation/Degradation) of TrpGlyPhe
   tryptophan + Glycyl-Phenylalanine → H2O + Tryptophanyl-Glycyl-Phenylalanine  (cytosol) Closed in the default model.

31. Metabolism (Formation/Degradation) of TrpProGly
   tryptophan + L-Prolinylglycine → H+ + H2O + Tryptophanyl-Prolyl-Glycine  (cytosol) Closed in the default model.

32. Metabolism (Formation/Degradation) of AsnAsnArg
   2 H2O + Asparaginyl-Asparaginyl-Arginine → arginine + 2 asparagine  (cytosol) Closed in the default model.

33. Metabolism (Formation/Degradation) of AsnCysCys
   2 H2O + Asparaginyl-Cysteinyl-Cysteine → asparagine + 2 cysteine  (cytosol) Closed in the default model.

34. Metabolism (Formation/Degradation) of AsnMetPro
   2 H2O + Asparaginyl-Methionyl-Proline → asparagine + methionine + proline  (cytosol) Closed in the default model.

35. Metabolism (Formation/Degradation) of AsnPheAsp
   2 H2O + Asparaginyl-Phenylalanyl-Aspartate → asparagine + aspartate + phenylalanine  (cytosol) Closed in the default model.

36. Metabolism (Formation/Degradation) of AsnPheCys
   2 H2O + Asparaginyl-Phenylalanyl-Cysteine → asparagine + cysteine + phenylalanine  (cytosol) Closed in the default model.

37. Metabolism (Formation/Degradation) of AsntyrGly
   2 H2O + Asparaginyl-Tyrosyl-Glycine → asparagine + glycine + tyrosine  (cytosol) Closed in the default model.

38. Metabolism (Formation/Degradation) of AsntyrPhe
   2 H2O + Asparaginyl-Tyrosyl-Phenylalanine → asparagine + phenylalanine + tyrosine  (cytosol) Closed in the default model.

39. Metabolism (Formation/Degradation) of AsntyrThr
   2 H2O + Asparaginyl-Tyrosyl-Threonine → asparagine + threonine + tyrosine  (cytosol) Closed in the default model.

40. Metabolism (Formation/Degradation) of AspAlaArg
   2 H2O + Asparaginyl-Alanyl-Arginine → alanine + arginine + aspartate  (cytosol) Closed in the default model.

41. Metabolism (Formation/Degradation) of AspAsnGlu
   2 H2O + Aspartyl-Asparaginyl-Glutamate → asparagine + aspartate + glutamate  (cytosol) Closed in the default model.

42. Metabolism (Formation/Degradation) of AspGlu
   H2O + Aspartyl-Glutamate → aspartate + glutamate  (cytosol) Closed in the default model.

43. Metabolism (Formation/Degradation) of AspGluPro
   2 H2O + Aspartyl-Glutamyl-Proline → aspartate + glutamate + proline  (cytosol) Closed in the default model.

44. Metabolism (Formation/Degradation) of AspGluTrp
   2 H2O + Aspartyl-Glutamyl-Tryptophan → aspartate + glutamate + tryptophan  (cytosol) Closed in the default model.

45. Metabolism (Formation/Degradation) of AspHisCys
   2 H2O + Aspartyl-Histidyl-Cysteine → aspartate + cysteine + histidine  (cytosol) Closed in the default model.

46. Metabolism (Formation/Degradation) of AspHisPro
   2 H2O + Aspartyl-Histidyl-Proline → aspartate + histidine + proline  (cytosol) Closed in the default model.

47. Metabolism (Formation/Degradation) of AspLysGlu
   2 H2O + Aspartyl-Lysyl-Glutamate → aspartate + glutamate + lysine  (cytosol) Closed in the default model.

48. Metabolism (Formation/Degradation) of AspLysHis
   2 H2O + Aspartyl-Lysyl-Histidine → aspartate + histidine + lysine  (cytosol) Closed in the default model.

49. Metabolism (Formation/Degradation) of AspMetAsp
   2 H2O + Aspartyl-Methionyl-Aspartate → 2 aspartate + methionine  (cytosol) Closed in the default model.

50. Metabolism (Formation/Degradation) of AspProLys
   2 H2O + Aspartyl-Prolyl-Lysine → aspartate + lysine + proline  (cytosol) Closed in the default model.

51. Metabolism (Formation/Degradation) of AspValAsn
   2 H2O + Aspartyl-Valyl-Asparagine → asparagine + aspartate + valine  (cytosol) Closed in the default model.

52. Metabolism (Formation/Degradation) of CysAsnMet
   2 H2O + Cystyl-Asparaginyl-Methionine → asparagine + cysteine + methionine  (cytosol) Closed in the default model.

53. Metabolism (Formation/Degradation) of CysAspPhe
   2 H2O + Cystyl-Aspartyl-Phenylalanine → aspartate + cysteine + phenylalanine  (cytosol) Closed in the default model.

54. Metabolism (Formation/Degradation) of CysCys
   H2O + Cystyl-Cysteine → 2 cysteine  (cytosol) Closed in the default model.

55. Metabolism (Formation/Degradation) of CysGlnMet
   2 H2O + Cystyl-Glutaminyl-Methionine → cysteine + glutamine + methionine  (cytosol) Closed in the default model.

56. Metabolism (Formation/Degradation) of CysGluHis
   2 H2O + Cystyl-Glutamyl-Histidine → cysteine + glutamate + histidine  (cytosol) Closed in the default model.

57. Metabolism (Formation/Degradation) of CysGluTrp
   2 H2O + Cystyl-Glutamyl-Tryptophan → cysteine + glutamate + tryptophan  (cytosol) Closed in the default model.

58. Metabolism (Formation/Degradation) of CysLeuThr
   2 H2O + Cystyl-Leucyl-Threonine → cysteine + leucine + threonine  (cytosol) Closed in the default model.

59. Metabolism (Formation/Degradation) of CysSerMet
   2 H2O + Cystyl-Seryl-Methionine → cysteine + methionine + serine  (cytosol) Closed in the default model.

60. Metabolism (Formation/Degradation) of CystyrAsn
   2 H2O + Cystyl-Tyrosyl-Asparagine → asparagine + cysteine + tyrosine  (cytosol) Closed in the default model.

61. Metabolism (Formation/Degradation) of GlnAsnGln
   2 H2O + Glutaminyl-Asparaginyl-Glutamine → asparagine + 2 glutamine  (cytosol) Closed in the default model.

62. Metabolism (Formation/Degradation) of GlnHisHis
   2 H2O + Glutaminyl-Histidyl-Histidine → glutamine + 2 histidine  (cytosol) Closed in the default model.

63. Metabolism (Formation/Degradation) of GlnHisLys
   2 H2O + Glutaminyl-Histidyl-Lysine → glutamine + histidine + lysine  (cytosol) Closed in the default model.

64. Metabolism (Formation/Degradation) of GlnLysLys
   2 H2O + Glutaminyl-Lysyl-Lysine → glutamine + 2 lysine  (cytosol) Closed in the default model.

65. Metabolism (Formation/Degradation) of GlnLysTrp
   2 H2O + Glutaminyl-Lysyl-Tryptophan → glutamine + lysine + tryptophan  (cytosol) Closed in the default model.

66. Metabolism (Formation/Degradation) of GlnProGlu
   2 H2O + Glutaminyl-Prolyl-Glutamate → glutamate + glutamine + proline  (cytosol) Closed in the default model.

67. Metabolism (Formation/Degradation) of GlnTrpGlu
   2 H2O + Glutaminyl-Tryptophanyl-Glutamate → glutamate + glutamine + tryptophan  (cytosol) Closed in the default model.

68. Metabolism (Formation/Degradation) of GlntyrLeu
   2 H2O + Glutaminyl-Tyrosyl-Leucine → glutamine + leucine + tyrosine  (cytosol) Closed in the default model.

69. Metabolism (Formation/Degradation) of GluArgLeu
   2 H2O + Glutaminyl-Arginyl-Leucine → arginine + glutamate + leucine  (cytosol) Closed in the default model.

70. Metabolism (Formation/Degradation) of GluAsnLeu
   2 H2O + Glutaminyl-Asparaginyl-Leucine → asparagine + glutamate + leucine  (cytosol) Closed in the default model.

71. Metabolism (Formation/Degradation) of GluGlu
   H2O + Glutamyl-Glutamate → 2 glutamate  (cytosol) Closed in the default model.

72. Metabolism (Formation/Degradation) of GluIleLys
   2 H2O + Glutamyl-Isoleucyl-Lysine → glutamate + isoleucine + lysine  (cytosol) Closed in the default model.

73. Metabolism (Formation/Degradation) of GluLeu
   H2O + Glutamyl-Leucine → glutamate + leucine  (cytosol) Closed in the default model.

74. Metabolism (Formation/Degradation) of GluMet
   H2O + Glutamyl-Methionine → glutamate + methionine  (cytosol) Closed in the default model.

75. Metabolism (Formation/Degradation) of GluMetHis
   2 H2O + Glutamyl-Methioninyl-Histidine → glutamate + histidine + methionine  (cytosol) Closed in the default model.

76. Metabolism (Formation/Degradation) of GluThr
   H2O + Glutamyl-Threonine → glutamate + threonine  (cytosol) Closed in the default model.

77. Metabolism (Formation/Degradation) of GluThrLys
   2 H2O + Glutamyl-Threonyl-Lysine → glutamate + lysine + threonine  (cytosol) Closed in the default model.

78. Metabolism (Formation/Degradation) of GluTrpAla
   2 H2O + Glutamyl-Tryptophanyl-Alanine → alanine + glutamate + tryptophan  (cytosol) Closed in the default model.

79. Metabolism (Formation/Degradation) of GlyHisAsn
   2 H2O + Glycyl-Histidyl-Asparagine → asparagine + glycine + histidine  (cytosol) Closed in the default model.

80. Metabolism (Formation/Degradation) of GlyHisLys
   2 H2O + Glycyl-Histidyl-Lysine → glycine + histidine + lysine  (cytosol) Closed in the default model.

81. Metabolism (Formation/Degradation) of GlyLysCys
   2 H2O + Glycyl-Lysyl-Cysteine → cysteine + glycine + lysine  (cytosol) Closed in the default model.

82. Metabolism (Formation/Degradation) of GlyLysPhe
   2 H2O + Glycyl-Lysyl-Phenylalanine → glycine + lysine + phenylalanine  (cytosol) Closed in the default model.

83. Metabolism (Formation/Degradation) of GlytyrLys
   2 H2O + Glycyl-Tyrosyl-Lysine → glycine + lysine + tyrosine  (cytosol) Closed in the default model.

84. Metabolism (Formation/Degradation) of GlyValHis
   2 H2O + Glycyl-Valyl-Histidine → glycine + histidine + valine  (cytosol) Closed in the default model.

85. Metabolism (Formation/Degradation) of HisArgCys
   2 H2O + Histidyl-Arginyl-Cysteine → arginine + cysteine + histidine  (cytosol) Closed in the default model.

86. Metabolism (Formation/Degradation) of HisArgSer
   2 H2O + Histidyl-Arginyl-Serine → arginine + histidine + serine  (cytosol) Closed in the default model.

87. Metabolism (Formation/Degradation) of HisAsp
   H2O + Histidyl-Aspartate → aspartate + histidine  (cytosol) Closed in the default model.

88. Metabolism (Formation/Degradation) of HisCysCys
   2 H2O + Histidyl-Cystyl-Cysteine → 2 cysteine + histidine  (cytosol) Closed in the default model.

89. Metabolism (Formation/Degradation) of HisGlnAla
   2 H2O + Histidyl-Glutaminyl-Alanine → alanine + glutamine + histidine  (cytosol) Closed in the default model.

90. Metabolism (Formation/Degradation) of HisGlu
   H2O + Histidyl-Glutamate → glutamate + histidine  (cytosol) Closed in the default model.

91. Metabolism (Formation/Degradation) of HisGluGln
   2 H2O + Histidyl-Glutamyl-Glutamine → glutamate + glutamine + histidine  (cytosol) Closed in the default model.

92. Metabolism (Formation/Degradation) of HisGlyLys
   2 H2O + Histidyl-Lysyl-Lysine → glycine + histidine + lysine  (cytosol) Closed in the default model.

93. Metabolism (Formation/Degradation) of HisHisLys
   2 H2O + Histidyl-Histidyl-Lysine → 2 histidine + lysine  (cytosol) Closed in the default model.

94. Metabolism (Formation/Degradation) of HisLysAla
   2 H2O + Histidyl-Lysyl-Alanine → alanine + histidine + lysine  (cytosol) Closed in the default model.

95. Metabolism (Formation/Degradation) of HisLysGlu
   2 H2O + Histidyl-Lysyl-Glutamate → glutamate + histidine + lysine  (cytosol) Closed in the default model.

96. Metabolism (Formation/Degradation) of HisLysIle
   2 H2O + Histidyl-Lysyl-Isoleucine → histidine + isoleucine + lysine  (cytosol) Closed in the default model.

97. Metabolism (Formation/Degradation) of HisLysThr
   2 H2O + Histidyl-Lysyl-Threonine → histidine + lysine + threonine  (cytosol) Closed in the default model.

98. Metabolism (Formation/Degradation) of HisLysVal
   2 H2O + Histidyl-Lysyl-Valine → histidine + lysine + valine  (cytosol) Closed in the default model.

99. Metabolism (Formation/Degradation) of HisMet
   H2O + Histidyl-Methionine → histidine + methionine  (cytosol) Closed in the default model.

100. Metabolism (Formation/Degradation) of HisMetGln
   2 H2O + Histidyl-Methionyl-Glutamine → glutamine + histidine + methionine  (cytosol) Closed in the default model.

101. Metabolism (Formation/Degradation) of HisPheArg
   2 H2O + Histidyl-Phenylalanyl-Arginine → arginine + histidine + phenylalanine  (cytosol) Closed in the default model.

102. Metabolism (Formation/Degradation) of HisProLys
   2 H2O + Histidyl-Prolyl-Lysine → histidine + lysine + proline  (cytosol) Closed in the default model.

103. Metabolism (Formation/Degradation) of HisTrpHis
   2 H2O + Histidyl-Tryptophanyl-Histidine → 2 histidine + tryptophan  (cytosol) Closed in the default model.

104. Metabolism (Formation/Degradation) of IleArgIle
   2 H2O + Isoleucyl-Arginyl-Isoleucine → arginine + 2 isoleucine  (cytosol) Closed in the default model.

105. Metabolism (Formation/Degradation) of IleAsnHis
   2 H2O + Isoleucyl-Asparaginyl-Histidine → asparagine + histidine + isoleucine  (cytosol) Closed in the default model.

106. Metabolism (Formation/Degradation) of IleAsp
   H2O + Isolecyl-Aspartate → aspartate + isoleucine  (cytosol) Closed in the default model.

107. Metabolism (Formation/Degradation) of IleGlnGlu
   2 H2O + Isolecyl-Glutaminyl-Glutamate → glutamate + glutamine + isoleucine  (cytosol) Closed in the default model.

108. Metabolism (Formation/Degradation) of IleGlyArg
   2 H2O + Isolecyl-Glycyl-Arginine → arginine + glycine + isoleucine  (cytosol) Closed in the default model.

109. Metabolism (Formation/Degradation) of IleProLys
   2 H2O + Isolecyl-Prolyl-Lysine → isoleucine + lysine + proline  (cytosol) Closed in the default model.

110. Metabolism (Formation/Degradation) of IleSerArg
   2 H2O + Isolecyl-Seryl-Arginine → arginine + isoleucine + serine  (cytosol) Closed in the default model.

111. Metabolism (Formation/Degradation) of IleTrptyr
   2 H2O + Isolecyl-Tryptophanyl-Tyrosine → isoleucine + tryptophan + tyrosine  (cytosol) Closed in the default model.

112. Metabolism (Formation/Degradation) of LeuAlaArg
   2 H2O + Leucyl-Alanyl-Arginine → alanine + arginine + leucine  (cytosol) Closed in the default model.

113. Metabolism (Formation/Degradation) of LeuAsnAsp
   2 H2O + Leucyl-Asparaginyl-Aspartate → asparagine + aspartate + leucine  (cytosol) Closed in the default model.

114. Metabolism (Formation/Degradation) of LeuAspLys
   2 H2O + Leucyl-Aspartyl-Lysine → aspartate + leucine + lysine  (cytosol) Closed in the default model.

115. Metabolism (Formation/Degradation) of LeuLeuTrp
   2 H2O + Leucyl-Leucyl-Tryptophan → 2 leucine + tryptophan  (cytosol) Closed in the default model.

116. Metabolism (Formation/Degradation) of LeuPro
   H2O + Leucyl-Proline → leucine + proline  (cytosol) Closed in the default model.

117. Metabolism (Formation/Degradation) of LeuProArg
   2 H2O + Leucyl-Prolyl-Arginine → arginine + leucine + proline  (cytosol) Closed in the default model.

118. Metabolism (Formation/Degradation) of LeuSerTrp
   2 H2O + Leucyl-Seryl-Tryptophan → leucine + serine + tryptophan  (cytosol) Closed in the default model.

119. Metabolism (Formation/Degradation) of LeuTrp
   H2O + Leucyl-Tryptophan → leucine + tryptophan  (cytosol) Closed in the default model.

120. Metabolism (Formation/Degradation) of LeuTrpArg
   2 H2O + Leucyl-Tryptophanyl-Arginine → arginine + leucine + tryptophan  (cytosol) Closed in the default model.

121. Metabolism (Formation/Degradation) of Leutyrtyr
   2 H2O + Leucyl-Tyrosyl-Tyrosine → leucine + 2 tyrosine  (cytosol) Closed in the default model.

122. Metabolism (Formation/Degradation) of LeuVal
   H2O + Leucyl-Valine → leucine + valine  (cytosol) Closed in the default model.

123. Metabolism (Formation/Degradation) of LysArgLeu
   H+ + 2 H2O + Lysyl-Arginyl-Leucine → arginine + leucine + lysine  (cytosol) Closed in the default model.